EMBL GEMs Hoeflea olei JC234: Glycerophospholipid metabolism
Organism: Hoeflea olei JC234
112 reactions and 17 genes.
The model file names no subsystems; reactions are grouped by the subsystem or pathway that their identifiers have in BiGG, VMH, KEGG or MetaCyc, so a group may be only a fragment of its pathway.

reaction | equation | compartment | EC | gene rule | PMID
Acyl-(acyl carrier protein):phosphate acyltransferase (C12:0) | Dodecanoyl-ACP (n-C12:0ACP) + H+ + Phosphate => Acyl carrier protein + Dodecanoly-phosphate (n-C12:0) | cytosol | - | WP_066181592.1 or (WP_047032512.1 and WP_066181592.1) | -
Acyl-phosphate:glycerol-3-phosphate acyltransferase (C12:0) | Dodecanoly-phosphate (n-C12:0) + Glycerol 3-phosphate => 1-dodecanoyl-sn-glycerol 3-phosphate + H+ + Phosphate | cytosol | - | WP_066181435.1 | -
1-tetradecanoyl-sn-glycerol 3-phosphate O-acyltransferase (n-C12:0) | 1-dodecanoyl-sn-glycerol 3-phosphate + Dodecanoyl-ACP (n-C12:0ACP) => Acyl carrier protein + 1,2-didodecanoyl-sn-glycerol 3-phosphate | cytosol | 2.3.1.51 | WP_066176873.1 or WP_066182889.1 | -
CDP-diacylglycerol synthetase (n-C12:0) | CTP + H+ + 1,2-didodecanoyl-sn-glycerol 3-phosphate => CDP-1,2-didodecanoylglycerol + Diphosphate | cytosol | 2.7.7.41 | WP_066181030.1 | -
Phosphatidylglycerol synthase (n-C12:0) | CDP-1,2-didodecanoylglycerol + Glycerol 3-phosphate => CMP + H+ + Phosphatidylglycerophosphate (didodecanoyl, n-C12:0) | cytosol | 2.7.8.5 | WP_066184093.1 or WP_066184149.1 | -
Phosphatidylserine syntase (n-C12:0) | CDP-1,2-didodecanoylglycerol + L-Serine => CMP + H+ + Phosphatidylserine (didodecanoyl, n-C12:0) | cytosol | 2.7.8.8 | - | -
Phosphatidylserine decarboxylase (n-C12:0) | H+ + Phosphatidylserine (didodecanoyl, n-C12:0) => CO2 + Phosphatidylethanolamine (didodecanoyl, n-C12:0) | cytosol | 4.1.1.65 | WP_066177929.1 | -
Acyl-(acyl carrier protein):phosphate acyltransferase (C14:0) | H+ + Myristoyl-ACP (n-C14:0ACP) + Phosphate => Acyl carrier protein + Tetradecanoyl-phosphate (n-C14:0) | cytosol | - | WP_066181592.1 or (WP_047032512.1 and WP_066181592.1) | -
Acyl-phosphate:glycerol-3-phosphate acyltransferase (C14:0) | Glycerol 3-phosphate + Tetradecanoyl-phosphate (n-C14:0) => 1-tetradecanoyl-sn-glycerol 3-phosphate + H+ + Phosphate | cytosol | - | WP_066181435.1 | -
1-tetradecanoyl-sn-glycerol 3-phosphate O-acyltransferase (n-C14:0) | 1-tetradecanoyl-sn-glycerol 3-phosphate + Myristoyl-ACP (n-C14:0ACP) => Acyl carrier protein + 1,2-ditetradecanoyl-sn-glycerol 3-phosphate | cytosol | 2.3.1.51 | WP_066176873.1 or WP_066182889.1 | -
CDP-diacylglycerol synthetase (n-C14:0) | CTP + H+ + 1,2-ditetradecanoyl-sn-glycerol 3-phosphate => CDP-1,2-ditetradecanoylglycerol + Diphosphate | cytosol | 2.7.7.41 | WP_066181030.1 | -
Phosphatidylglycerol synthase (n-C14:0) | CDP-1,2-ditetradecanoylglycerol + Glycerol 3-phosphate => CMP + H+ + Phosphatidylglycerophosphate (ditetradecanoyl, n-C14:0) | cytosol | - | WP_066184093.1 or WP_066184149.1 | -
Phosphatidylglycerol phosphate phosphatase (n-C14:0) | H2O + Phosphatidylglycerophosphate (ditetradecanoyl, n-C14:0) => Phosphatidylglycerol (ditetradecanoyl, n-C14:0) + Phosphate | cytosol | - | - | -
Phosphatidylserine syntase (n-C14:0) | CDP-1,2-ditetradecanoylglycerol + L-Serine => CMP + H+ + Phosphatidylserine (ditetradecanoyl, n-C14:0) | cytosol | - | - | -
Phosphatidylserine decarboxylase (n-C14:0) | H+ + Phosphatidylserine (ditetradecanoyl, n-C14:0) => CO2 + Phosphatidylethanolamine (ditetradecanoyl, n-C14:0) | cytosol | - | WP_066177929.1 | -
Acyl-(acyl carrier protein):phosphate acyltransferase (C14:1) | H+ + Phosphate + Cis-tetradec-7-enoyl-[acyl-carrier protein] (n-C14:1) => Acyl carrier protein + Tetradecanoyl-phosphate (n-C14:1) | cytosol | - | WP_066181592.1 or (WP_047032512.1 and WP_066181592.1) | -
Acyl-phosphate:glycerol-3-phosphate acyltransferase (C14:1) | Glycerol 3-phosphate + Tetradecanoyl-phosphate (n-C14:1) => 1-tetradec-7-enoyl-sn-glycerol 3-phosphate + H+ + Phosphate | cytosol | - | WP_066181435.1 | -
1-tetradec-7-enoyl-sn-glycerol 3-phosphate O-acyltransferase (n-C14:1) | 1-tetradec-7-enoyl-sn-glycerol 3-phosphate + Cis-tetradec-7-enoyl-[acyl-carrier protein] (n-C14:1) => Acyl carrier protein + 1,2-ditetradec-7-enoyl-sn-glycerol 3-phosphate | cytosol | 2.3.1.51 | WP_066176873.1 | -
CDP-diacylglycerol synthetase (n-C14:1) | CTP + H+ + 1,2-ditetradec-7-enoyl-sn-glycerol 3-phosphate => CDP-1,2-ditetradec-7-enoylglycerol + Diphosphate | cytosol | 2.7.7.41 | WP_066181030.1 | -
Phosphatidylglycerol synthase (n-C14:1) | CDP-1,2-ditetradec-7-enoylglycerol + Glycerol 3-phosphate => CMP + H+ + Phosphatidylglycerophosphate (ditetradec-7-enoyl, n-C14:1) | cytosol | - | WP_066184093.1 or WP_066184149.1 | -
Phosphatidylserine syntase (n-C14:1) | CDP-1,2-ditetradec-7-enoylglycerol + L-Serine => CMP + H+ + Phosphatidylserine (ditetradec-7-enoyl, n-C14:1) | cytosol | - | - | -
Phosphatidylserine decarboxylase (n-C14:1) | H+ + Phosphatidylserine (ditetradec-7-enoyl, n-C14:1) => CO2 + Phosphatidylethanolamine (ditetradec-7-enoyl, n-C14:1) | cytosol | - | WP_066177929.1 | -
Acyl-(acyl carrier protein):phosphate acyltransferase (C16:0) | H+ + Palmitoyl-ACP (n-C16:0ACP) + Phosphate => Acyl carrier protein + Hexadecanoyl-phosphate (n-C16:0) | cytosol | - | WP_066181592.1 or (WP_047032512.1 and WP_066181592.1) | -
Acyl-phosphate:glycerol-3-phosphate acyltransferase (C16:0) | Glycerol 3-phosphate + Hexadecanoyl-phosphate (n-C16:0) => 1-hexadecanoyl-sn-glycerol 3-phosphate + H+ + Phosphate | cytosol | - | WP_066181435.1 | -
1-hexadecanoyl-sn-glycerol 3-phosphate O-acyltransferase (n-C16:0) | 1-hexadecanoyl-sn-glycerol 3-phosphate + Palmitoyl-ACP (n-C16:0ACP) => Acyl carrier protein + 1,2-dihexadecanoyl-sn-glycerol 3-phosphate | cytosol | 2.3.1.51 | WP_066176873.1 or WP_066182889.1 | -
CDP-diacylglycerol synthetase (n-C16:0) | CTP + H+ + 1,2-dihexadecanoyl-sn-glycerol 3-phosphate => CDP-1,2-dihexadecanoylglycerol + Diphosphate | cytosol | 2.7.7.41 | WP_066181030.1 | -
Phosphatidylglycerol synthase (n-C16:0) | CDP-1,2-dihexadecanoylglycerol + Glycerol 3-phosphate => CMP + H+ + Phosphatidylglycerophosphate (dihexadecanoyl, n-C16:0) | cytosol | 2.7.8.5 | WP_066184093.1 or WP_066184149.1 | -
Phosphatidylglycerol phosphate phosphatase (n-C16:0) | H2O + Phosphatidylglycerophosphate (dihexadecanoyl, n-C16:0) => Phosphatidylglycerol (dihexadecanoyl, n-C16:0) + Phosphate | cytosol | 3.1.3.27 | - | -
Phosphatidylserine syntase (n-C16:0) | CDP-1,2-dihexadecanoylglycerol + L-Serine => CMP + H+ + Phosphatidylserine (dihexadecanoyl, n-C16:0) | cytosol | 2.7.8.8 | WP_066177930.1 | -
Phosphatidylserine decarboxylase (n-C16:0) | H+ + Phosphatidylserine (dihexadecanoyl, n-C16:0) => CO2 + Phosphatidylethanolamine (dihexadecanoyl, n-C16:0) | cytosol | 4.1.1.65 | WP_066177929.1 | -
Acyl-(acyl carrier protein):phosphate acyltransferase (C16:1) | H+ + Cis-hexadec-9-enoyl-[acyl-carrier protein] (n-C16:1) + Phosphate => Acyl carrier protein + Hexadecanoyl-phosphate (n-C16:1) | cytosol | - | WP_066181592.1 or (WP_047032512.1 and WP_066181592.1) | -
Acyl-phosphate:glycerol-3-phosphate acyltransferase (C16:1) | Glycerol 3-phosphate + Hexadecanoyl-phosphate (n-C16:1) => 1-hexadec-9-enoyl-sn-glycerol 3-phosphate + H+ + Phosphate | cytosol | - | WP_066181435.1 | -
1-hexadec-7-enoyl-sn-glycerol 3-phosphate O-acyltransferase (n-C16:1) | 1-hexadec-9-enoyl-sn-glycerol 3-phosphate + Cis-hexadec-9-enoyl-[acyl-carrier protein] (n-C16:1) => Acyl carrier protein + 1,2-dihexadec-9-enoyl-sn-glycerol 3-phosphate | cytosol | 2.3.1.51 | WP_066176873.1 or WP_066182889.1 | -
CDP-diacylglycerol synthetase (n-C16:1) | CTP + H+ + 1,2-dihexadec-9-enoyl-sn-glycerol 3-phosphate => CDP-1,2-dihexadec-9-enoylglycerol + Diphosphate | cytosol | 2.7.7.41 | WP_066181030.1 | -
Phosphatidylglycerol synthase (n-C16:1) | CDP-1,2-dihexadec-9-enoylglycerol + Glycerol 3-phosphate => CMP + H+ + Phosphatidylglycerophosphate (dihexadec-9-enoyl, n-C16:1) | cytosol | 2.7.8.5 | WP_066184093.1 or WP_066184149.1 | -
Phosphatidylglycerol phosphate phosphatase (n-C16:1) | H2O + Phosphatidylglycerophosphate (dihexadec-9-enoyl, n-C16:1) => Phosphatidylglycerol (dihexadec-9-enoyl, n-C16:1) + Phosphate | cytosol | 3.1.3.27 | - | -
Phosphatidylserine syntase (n-C16:1) | CDP-1,2-dihexadec-9-enoylglycerol + L-Serine => CMP + H+ + Phosphatidylserine (dihexadec-9-enoyl, n-C16:1) | cytosol | 2.7.8.8 | - | -
Phosphatidylserine decarboxylase (n-C16:1) | H+ + Phosphatidylserine (dihexadec-9-enoyl, n-C16:1) => CO2 + Phosphatidylethanolamine (dihexadec-9enoyl, n-C16:1) | cytosol | 4.1.1.65 | WP_066177929.1 | -
Acyl-(acyl carrier protein):phosphate acyltransferase (C18:0) | H+ + Octadecanoyl-ACP (n-C18:0ACP) + Phosphate => Acyl carrier protein + Octadecanoyl-phosphate (n-C18:0) | cytosol | - | WP_066181592.1 or (WP_047032512.1 and WP_066181592.1) | -
Acyl-phosphate:glycerol-3-phosphate acyltransferase (C18:0) | Glycerol 3-phosphate + Octadecanoyl-phosphate (n-C18:0) => 1-octadecanoyl-sn-glycerol 3-phosphate + H+ + Phosphate | cytosol | - | WP_066181435.1 | -
1-octadecanoyl-sn-glycerol 3-phosphate O-acyltransferase (n-C18:0) | 1-octadecanoyl-sn-glycerol 3-phosphate + Octadecanoyl-ACP (n-C18:0ACP) => Acyl carrier protein + 1,2-dioctadecanoyl-sn-glycerol 3-phosphate | cytosol | 2.3.1.51 | WP_066176873.1 or WP_066182889.1 | -
CDP-diacylglycerol synthetase (n-C18:0) | CTP + H+ + 1,2-dioctadecanoyl-sn-glycerol 3-phosphate => CDP-1,2-dioctadecanoylglycerol + Diphosphate | cytosol | 2.7.7.41 | WP_066181030.1 | -
Phosphatidylglycerol synthase (n-C18:0) | CDP-1,2-dioctadecanoylglycerol + Glycerol 3-phosphate => CMP + H+ + Phosphatidylglycerophosphate (dioctadecanoyl, n-C18:0) | cytosol | 2.7.8.5 | WP_066184093.1 or WP_066184149.1 | -
Phosphatidylserine syntase (n-C18:0) | CDP-1,2-dioctadecanoylglycerol + L-Serine => CMP + H+ + Phosphatidylserine (dioctadecanoyl, n-C18:0) | cytosol | 2.7.8.8 | WP_066177930.1 | -
Phosphatidylserine decarboxylase (n-C18:0) | H+ + Phosphatidylserine (dioctadecanoyl, n-C18:0) => CO2 + Phosphatidylethanolamine (dioctadecanoyl, n-C18:0) | cytosol | 4.1.1.65 | WP_066177929.1 | -
Acyl-(acyl carrier protein):phosphate acyltransferase (C18:1) | H+ + Cis-octadec-11-enoyl-[acyl-carrier protein] (n-C18:1) + Phosphate => Acyl carrier protein + Octadecanoyl-phosphate (n-C18:1) | cytosol | - | WP_066181592.1 or (WP_047032512.1 and WP_066181592.1) | -
Acyl-phosphate:glycerol-3-phosphate acyltransferase (C18:1) | Glycerol 3-phosphate + Octadecanoyl-phosphate (n-C18:1) => 1-octadec-11-enoyl-sn-glycerol 3-phosphate + H+ + Phosphate | cytosol | - | WP_066181435.1 | -
1-octadec-7-enoyl-sn-glycerol 3-phosphate O-acyltransferase (n-C18:1) | 1-octadec-11-enoyl-sn-glycerol 3-phosphate + Cis-octadec-11-enoyl-[acyl-carrier protein] (n-C18:1) => Acyl carrier protein + 1,2-dioctadec-11-enoyl-sn-glycerol 3-phosphate | cytosol | 2.3.1.51 | WP_066176873.1 or WP_066182889.1 | -
CDP-diacylglycerol synthetase (n-C18:1) | CTP + H+ + 1,2-dioctadec-11-enoyl-sn-glycerol 3-phosphate => CDP-1,2-dioctadec-11-enoylglycerol + Diphosphate | cytosol | 2.7.7.41 | WP_066181030.1 | -
Phosphatidylglycerol synthase (n-C18:1) | CDP-1,2-dioctadec-11-enoylglycerol + Glycerol 3-phosphate => CMP + H+ + Phosphatidylglycerophosphate (dioctadec-11-enoyl, n-C18:1) | cytosol | 2.7.8.5 | WP_066184093.1 or WP_066184149.1 | -
Phosphatidylglycerol phosphate phosphatase (n-C18:1) | H2O + Phosphatidylglycerophosphate (dioctadec-11-enoyl, n-C18:1) => Phosphatidylglycerol (dioctadec-11-enoyl, n-C18:1) + Phosphate | cytosol | 3.1.3.27 | - | -
Phosphatidylserine syntase (n-C18:1) | CDP-1,2-dioctadec-11-enoylglycerol + L-Serine => CMP + H+ + Phosphatidylserine (dioctadec-11-enoyl, n-C18:1) | cytosol | 2.7.8.8 | - | -
Phosphatidylserine decarboxylase (n-C18:1) | H+ + Phosphatidylserine (dioctadec-11-enoyl, n-C18:1) => CO2 + Phosphatidylethanolamine (dioctadec-11-enoyl, n-C18:1) | cytosol | 4.1.1.65 | WP_066177929.1 | -
Glycerophosphodiester phosphodiesterase (Glycerophosphocholine) | Sn-Glycero-3-phosphocholine + H2O => Choline + Glycerol 3-phosphate + H+ | cytosol | 3.1.4.46 | WP_066181070.1 | -
Glycerol-3-phosphate dehydrogenase (NAD) | Glycerol 3-phosphate + NAD+ <=> Dihydroxyacetone phosphate + H+ + NADH | cytosol | 1.1.1.94 | WP_066176670.1 or WP_083219921.1 | -
Glycerol-3-phosphate dehydrogenase (NADP) | Dihydroxyacetone phosphate + H+ + NADPH => Glycerol 3-phosphate + NADP+ | cytosol | 1.1.1.94 | WP_066183119.1 | -
Lysophospholipase L2 (2-acylglycerophosphoethanolamine, n-C16:0) | 2-Acyl-sn-glycero-3-phosphoethanolamine (n-C16:0) + H2O => Sn-Glycero-3-phosphoethanolamine + H+ + Hexadecanoate (n-C16:0) | cytosol | 3.1.1.5 | WP_066173959.1 or WP_066176208.1 | -
Glycerophosphodiester phosphodiesterase (Glycerophosphoethanolamine) | Sn-Glycero-3-phosphoethanolamine + H2O => Ethanolamine + Glycerol 3-phosphate + H+ | cytosol | 3.1.4.46 | WP_066181070.1 | -
Lysophospholipase L2 (2-acylglycerophosphoethanolamine, n-C18:0) | 2-Acyl-sn-glycero-3-phosphoethanolamine (n-C18:0) + H2O => Sn-Glycero-3-phosphoethanolamine + H+ + Octadecanoate (n-C18:0) | cytosol | 3.1.1.5 | WP_066173959.1 or WP_066176208.1 | -
2-acyl-glycerophospho-glycerol acyltransferase (n-C18:0) | 2-Acyl-sn-glycero-3-phosphoglycerol (n-C18:0) + ATP + Octadecanoate (n-C18:0) => AMP + Phosphatidylglycerol (dioctadecanoyl, n-C18:0) + Diphosphate | cytosol | - | - | -
Lysophospholipase L2 (2-acylglycerophosphoglycerol, n-C12:0) | 2-Acyl-sn-glycero-3-phosphoglycerol (n-C12:0) + H2O => Dodecanoate (n-C12:0) + Glycerophosphoglycerol + H+ | cytosol | - | WP_066173959.1 | -
2-acyl-glycerophospho-glycerol acyltransferase (n-C12:0) | 2-Acyl-sn-glycero-3-phosphoglycerol (n-C12:0) + ATP + Dodecanoate (n-C12:0) => AMP + Phosphatidylglycerol (didodecanoyl, n-C12:0) + Diphosphate | cytosol | - | - | -
Glycerophosphodiester phosphodiesterase (Glycerophosphoglycerol) | Glycerophosphoglycerol + H2O => Glycerol + Glycerol 3-phosphate + H+ | cytosol | 3.1.4.46 | - | -
Lysophospholipase L2 (2-acylglycerophosphoglycerol, n-C14:1) | 2-Acyl-sn-glycero-3-phosphoglycerol (n-C14:1) + H2O => Glycerophosphoglycerol + H+ + Tetradecenoate (n-C14:1) | cytosol | - | WP_066173959.1 | -
2-acyl-glycerophospho-glycerol acyltransferase (n-C14:1) | 2-Acyl-sn-glycero-3-phosphoglycerol (n-C14:1) + ATP + Tetradecenoate (n-C14:1) => AMP + Phosphatidylglycerol (ditetradec-7-enoyl, n-C14:1) + Diphosphate | cytosol | - | - | -
Lysophospholipase L2 (2-acylglycerophosphoglycerol, n-C18:0) | 2-Acyl-sn-glycero-3-phosphoglycerol (n-C18:0) + H2O => Glycerophosphoglycerol + H+ + Octadecanoate (n-C18:0) | cytosol | - | WP_066173959.1 | -
Phosphatidylglycerol phosphate phosphatase (periplasm, n-C14:0) | H2O + Phosphatidylglycerophosphate (didodecanoyl, n-C12:0) => Phosphatidylglycerol (didodecanoyl, n-C12:0) + Phosphate | periplasm | 3.1.3.27 | - | -
Phospholipase A1 (phosphatidylglycerol, n-C12:0) (periplasm) | H2O + Phosphatidylglycerol (didodecanoyl, n-C12:0) => 2-Acyl-sn-glycero-3-phosphoglycerol (n-C12:0) + Dodecanoate (n-C12:0) + H+ | periplasm | - | - | -
Phosphatidylglycerol phosphate phosphatase (periplasm, n-C14:0) | H2O + Phosphatidylglycerophosphate (ditetradecanoyl, n-C14:0) => Phosphatidylglycerol (ditetradecanoyl, n-C14:0) + Phosphate | periplasm | - | - | -
Phospholipase A2 (phosphatidylglycerol, n-C14:0) (periplasm) | H2O + Phosphatidylglycerol (ditetradecanoyl, n-C14:0) => 1-Acyl-sn-glycero-3-phosphoglycerol (n-C14:0) + H+ + Tetradecanoate (n-C14:0) | periplasm | - | - | -
Lysophospholipase L1 (2-acylglycerophosphoglycerol, n-C14:0) (periplasm) | 1-Acyl-sn-glycero-3-phosphoglycerol (n-C14:0) + H2O => Glycerophosphoglycerol + H+ + Tetradecanoate (n-C14:0) | periplasm | - | WP_066174941.1 | -
Phosphatidylglycerol phosphate phosphatase (periplasm, n-C14:1) | H2O + Phosphatidylglycerophosphate (ditetradec-7-enoyl, n-C14:1) => Phosphatidylglycerol (ditetradec-7-enoyl, n-C14:1) + Phosphate | periplasm | - | - | -
Phospholipase A1 (phosphatidylglycerol, n-C14:1) (periplasm) | H2O + Phosphatidylglycerol (ditetradec-7-enoyl, n-C14:1) => 2-Acyl-sn-glycero-3-phosphoglycerol (n-C14:1) + H+ + Tetradecenoate (n-C14:1) | periplasm | - | - | -
Phosphatidylglycerol phosphate phosphatase (periplasm, n-C16:0) | H2O + Phosphatidylglycerophosphate (dihexadecanoyl, n-C16:0) => Phosphatidylglycerol (dihexadecanoyl, n-C16:0) + Phosphate | periplasm | 3.1.3.27 | - | -
Phospholipase A2 (phosphatidylglycerol, n-C16:0) (periplasm) | H2O + Phosphatidylglycerol (dihexadecanoyl, n-C16:0) => 1-Acyl-sn-glycero-3-phosphoglycerol (n-C16:0) + H+ + Hexadecanoate (n-C16:0) | periplasm | - | - | -
Lysophospholipase L1 (2-acylglycerophosphoglycerol, n-C16:0) (periplasm) | 1-Acyl-sn-glycero-3-phosphoglycerol (n-C16:0) + H2O => Glycerophosphoglycerol + H+ + Hexadecanoate (n-C16:0) | periplasm | - | WP_066174941.1 | -
Phosphatidylglycerol phosphate phosphatase (periplasm, n-C16:1) | H2O + Phosphatidylglycerophosphate (dihexadec-9-enoyl, n-C16:1) => Phosphatidylglycerol (dihexadec-9-enoyl, n-C16:1) + Phosphate | periplasm | 3.1.3.27 | - | -
Phospholipase A2 (phosphatidylglycerol, n-C16:1) (periplasm) | H2O + Phosphatidylglycerol (dihexadec-9-enoyl, n-C16:1) => 1-Acyl-sn-glycero-3-phosphoglycerol (n-C16:1) + H+ + Hexadecenoate (n-C16:1) | periplasm | - | - | -
Lysophospholipase L1 (2-acylglycerophosphoglycerol, n-C16:1) (periplasm) | 1-Acyl-sn-glycero-3-phosphoglycerol (n-C16:1) + H2O => Glycerophosphoglycerol + H+ + Hexadecenoate (n-C16:1) | periplasm | - | WP_066174941.1 | -
Phosphatidylglycerol phosphate phosphatase (periplasm, n-C18:0) | H2O + Phosphatidylglycerophosphate (dioctadecanoyl, n-C18:0) => Phosphatidylglycerol (dioctadecanoyl, n-C18:0) + Phosphate | periplasm | 3.1.3.27 | - | -
Phospholipase A1 (phosphatidylglycerol, n-C18:0) (periplasm) | H2O + Phosphatidylglycerol (dioctadecanoyl, n-C18:0) => 2-Acyl-sn-glycero-3-phosphoglycerol (n-C18:0) + H+ + Octadecanoate (n-C18:0) | periplasm | - | - | -
Phosphatidylglycerol phosphate phosphatase (periplasm, n-C18:1) | H2O + Phosphatidylglycerophosphate (dioctadec-11-enoyl, n-C18:1) => Phosphatidylglycerol (dioctadec-11-enoyl, n-C18:1) + Phosphate | periplasm | 3.1.3.27 | - | -
Phospholipase A2 (phosphatidylglycerol, n-C18:1) (periplasm) | H2O + Phosphatidylglycerol (dioctadec-11-enoyl, n-C18:1) => 1-Acyl-sn-glycero-3-phosphoglycerol (n-C18:1) + H+ + Octadecenoate (n-C18:1) | periplasm | - | - | -
Lysophospholipase L1 (2-acylglycerophosphoglycerol, n-C18:1) (periplasm) | 1-Acyl-sn-glycero-3-phosphoglycerol (n-C18:1) + H2O => Glycerophosphoglycerol + H+ + Octadecenoate (n-C18:1) | periplasm | - | WP_066174941.1 | -
Phospholipase A2 (phosphatidate, n-C12:0) (periplasm) | H2O + 1,2-didodecanoyl-sn-glycerol 3-phosphate => 1-dodecanoyl-sn-glycerol 3-phosphate + Dodecanoate (n-C12:0) + H+ | periplasm | 3.1.1.4 | - | -
Lysophospholipase L1 (2-acylglycerophosphotidate, n-C12:0) (periplasm) | 1-dodecanoyl-sn-glycerol 3-phosphate + H2O => Dodecanoate (n-C12:0) + Glycerol 3-phosphate + H+ | periplasm | 3.1.1.5 | WP_066174941.1 | -
Phospholipase A2 (phosphatidate, n-C14:0) (periplasm) | H2O + 1,2-ditetradecanoyl-sn-glycerol 3-phosphate => 1-tetradecanoyl-sn-glycerol 3-phosphate + H+ + Tetradecanoate (n-C14:0) | periplasm | 3.1.1.4 | - | -
Lysophospholipase L1 (2-acylglycerophosphotidate, n-C14:0) (periplasm) | 1-tetradecanoyl-sn-glycerol 3-phosphate + H2O => Glycerol 3-phosphate + H+ + Tetradecanoate (n-C14:0) | periplasm | 3.1.1.5 | WP_066174941.1 | -
Phospholipase A2 (phosphatidate, n-C14:1) (periplasm) | H2O + 1,2-ditetradec-7-enoyl-sn-glycerol 3-phosphate => 1-tetradec-7-enoyl-sn-glycerol 3-phosphate + H+ + Tetradecenoate (n-C14:1) | periplasm | 3.1.1.4 | - | -
Lysophospholipase L1 (2-acylglycerophosphotidate, n-C14:1) (periplasm) | 1-tetradec-7-enoyl-sn-glycerol 3-phosphate + H2O => Glycerol 3-phosphate + H+ + Tetradecenoate (n-C14:1) | periplasm | 3.1.1.5 | WP_066174941.1 | -
Phospholipase A2 (phosphatidate, n-C16:0) (periplasm) | H2O + 1,2-dihexadecanoyl-sn-glycerol 3-phosphate => 1-hexadecanoyl-sn-glycerol 3-phosphate + H+ + Hexadecanoate (n-C16:0) | periplasm | 3.1.1.4 | - | -
Lysophospholipase L1 (2-acylglycerophosphotidate, n-C16:0) (periplasm) | 1-hexadecanoyl-sn-glycerol 3-phosphate + H2O => Glycerol 3-phosphate + H+ + Hexadecanoate (n-C16:0) | periplasm | 3.1.1.5 | WP_066174941.1 | -
Phospholipase A2 (phosphatidate, n-C16:1) (periplasm) | H2O + 1,2-dihexadec-9-enoyl-sn-glycerol 3-phosphate => 1-hexadec-9-enoyl-sn-glycerol 3-phosphate + H+ + Hexadecenoate (n-C16:1) | periplasm | - | - | -
Lysophospholipase L1 (2-acylglycerophosphotidate, n-C16:1) (periplasm) | 1-hexadec-9-enoyl-sn-glycerol 3-phosphate + H2O => Glycerol 3-phosphate + H+ + Hexadecenoate (n-C16:1) | periplasm | - | WP_066174941.1 | -
Phospholipase A2 (phosphatidate, n-C18:0) (periplasm) | H2O + 1,2-dioctadecanoyl-sn-glycerol 3-phosphate => 1-octadecanoyl-sn-glycerol 3-phosphate + H+ + Octadecanoate (n-C18:0) | periplasm | 3.1.1.4 | - | -
Lysophospholipase L1 (2-acylglycerophosphotidate, n-C18:0) (periplasm) | 1-octadecanoyl-sn-glycerol 3-phosphate + H2O => Glycerol 3-phosphate + H+ + Octadecanoate (n-C18:0) | periplasm | 3.1.1.5 | WP_066174941.1 | -
Phospholipase A2 (phosphatidate, n-C18:1) (periplasm) | H2O + 1,2-dioctadec-11-enoyl-sn-glycerol 3-phosphate => 1-octadec-11-enoyl-sn-glycerol 3-phosphate + H+ + Octadecenoate (n-C18:1) | periplasm | - | - | -
Lysophospholipase L1 (2-acylglycerophosphotidate, n-C18:1) (periplasm) | 1-octadec-11-enoyl-sn-glycerol 3-phosphate + H2O => Glycerol 3-phosphate + H+ + Octadecenoate (n-C18:1) | periplasm | - | WP_066174941.1 | -
Phospholipase A2 (phosphatidylethanolamine, n-C12:0) (periplasm) | H2O + Phosphatidylethanolamine (didodecanoyl, n-C12:0) => 1-Acyl-sn-glycero-3-phosphoethanolamine (n-C12:0) + Dodecanoate (n-C12:0) + H+ | periplasm | - | - | -
Lysophospholipase L1 (2-acylglycerophosphoethanolamine, n-C12:0) (periplasm) | 1-Acyl-sn-glycero-3-phosphoethanolamine (n-C12:0) + H2O => Dodecanoate (n-C12:0) + Sn-Glycero-3-phosphoethanolamine + H+ | periplasm | - | WP_066174941.1 | -
Phospholipase A2 (phosphatidylethanolamine, n-C14:0) (periplasm) | H2O + Phosphatidylethanolamine (ditetradecanoyl, n-C14:0) => 1-Acyl-sn-glycero-3-phosphoethanolamine (n-C14:0) + H+ + Tetradecanoate (n-C14:0) | periplasm | - | - | -
Lysophospholipase L1 (2-acylglycerophosphoethanolamine, n-C14:0) (periplasm) | 1-Acyl-sn-glycero-3-phosphoethanolamine (n-C14:0) + H2O => Sn-Glycero-3-phosphoethanolamine + H+ + Tetradecanoate (n-C14:0) | periplasm | - | WP_066174941.1 | -
Phospholipase A2 (phosphatidylethanolamine, n-C14:1) (periplasm) | H2O + Phosphatidylethanolamine (ditetradec-7-enoyl, n-C14:1) => 1-Acyl-sn-glycero-3-phosphoethanolamine (n-C14:1) + H+ + Tetradecenoate (n-C14:1) | periplasm | - | - | -
Lysophospholipase L1 (2-acylglycerophosphoethanolamine, n-C14:1) (periplasm) | 1-Acyl-sn-glycero-3-phosphoethanolamine (n-C14:1) + H2O => Sn-Glycero-3-phosphoethanolamine + H+ + Tetradecenoate (n-C14:1) | periplasm | - | WP_066174941.1 | -
Phospholipase A2 (phosphatidylethanolamine, n-C16:0) (periplasm) | H2O + Phosphatidylethanolamine (dihexadecanoyl, n-C16:0) => 1-Acyl-sn-glycero-3-phosphoethanolamine (n-C16:0) + H+ + Hexadecanoate (n-C16:0) | periplasm | - | - | -
Lysophospholipase L1 (2-acylglycerophosphoethanolamine, n-C16:0) (periplasm) | 1-Acyl-sn-glycero-3-phosphoethanolamine (n-C16:0) + H2O => Sn-Glycero-3-phosphoethanolamine + H+ + Hexadecanoate (n-C16:0) | periplasm | - | WP_066174941.1 | -
Phospholipase A2 (phosphatidylethanolamine, n-C16:1) (periplasm) | H2O + Phosphatidylethanolamine (dihexadec-9enoyl, n-C16:1) => 1-Acyl-sn-glycero-3-phosphoethanolamine (n-C16:1) + H+ + Hexadecenoate (n-C16:1) | periplasm | - | - | -
Lysophospholipase L1 (2-acylglycerophosphoethanolamine, n-C16:1) (periplasm) | 1-Acyl-sn-glycero-3-phosphoethanolamine (n-C16:1) + H2O => Sn-Glycero-3-phosphoethanolamine + H+ + Hexadecenoate (n-C16:1) | periplasm | - | WP_066174941.1 | -
Phospholipase A2 (phosphatidylethanolamine, n-C18:0) (periplasm) | H2O + Phosphatidylethanolamine (dioctadecanoyl, n-C18:0) => 1-Acyl-sn-glycero-3-phosphoethanolamine (n-C18:0) + H+ + Octadecanoate (n-C18:0) | periplasm | - | - | -
Lysophospholipase L1 (2-acylglycerophosphoethanolamine, n-C18:0) (periplasm) | 1-Acyl-sn-glycero-3-phosphoethanolamine (n-C18:0) + H2O => Sn-Glycero-3-phosphoethanolamine + H+ + Octadecanoate (n-C18:0) | periplasm | - | WP_066174941.1 | -
Phospholipase A2 (phosphatidylethanolamine, n-C18:1) (periplasm) | H2O + Phosphatidylethanolamine (dioctadec-11-enoyl, n-C18:1) => 1-Acyl-sn-glycero-3-phosphoethanolamine (n-C18:1) + H+ + Octadecenoate (n-C18:1) | periplasm | - | - | -
Lysophospholipase L1 (2-acylglycerophosphoethanolamine, n-C18:1) (periplasm) | 1-Acyl-sn-glycero-3-phosphoethanolamine (n-C18:1) + H2O => Sn-Glycero-3-phosphoethanolamine + H+ + Octadecenoate (n-C18:1) | periplasm | - | WP_066174941.1 | -